Lysine biosynthesis in Cryptobacterium curtum (strain ATCC 700683 / DSM 15641 / 12-3)
Subsystem of Path2Models BMID000000140575, a genome-scale metabolic model of Cryptobacterium curtum (strain ATCC 700683 / DSM 15641 / 12-3). It holds 14 reactions and 21 genes.
The model assigns no subsystems; reactions are grouped by the KEGG pathway of their KEGG reaction, so a group may be only a fragment of its pathway. Arrows are two-way because the pipeline did not curate directions.

1. ATP:L-aspartate 4-phosphotransferase (MNXR861_i), EC 2.7.2.4
   ATP + L-aspartate(1-) <-> 4-phosphonato-L-aspartic acid(2-) + ADP  (intracellular)
   Genes: Ccur_04060 or MetaCyc_GH4Z_408_MONOMER

2. L-Aspartate-4-semialdehyde:NADP+ oxidoreductase (phosphorylating) (MNXR832_i), EC 1.2.1.11
   H(+) + 4-phosphonato-L-aspartic acid(2-) + NADPH <-> L-aspartate 4-semialdehyde + NADP(+) + phosphate  (intracellular)
   Genes: Ccur_04100 or MetaCyc_GH4Z_412_MONOMER

3. L-Homoserine:NAD+ oxidoreductase (MNXR3044_i), EC 1.1.1.3
   H(+) + NADH(2-) + L-aspartate 4-semialdehyde <-> L-homoserine zwitterion + NAD(+)  (intracellular)
   Genes: Ccur_01680

4. L-homoserine:NADP+ oxidoreductase (MNXR3045_i), EC 1.1.1.3
   H(+) + L-aspartate 4-semialdehyde + NADPH <-> L-homoserine zwitterion + NADP(+)  (intracellular)
   Genes: Ccur_01680 or MetaCyc_GH4Z_169_MONOMER

5. 2,3,4,5-Tetrahydrodipicolinate:NADP+ oxidoreductase (MNXR1556_i), EC 1.3.1.26
   H(+) + NADPH + (S)-2,3-dihydrodipicolinate <-> (S)-2,3,4,5-tetrahydrodipicolinate(2-) + NADP(+)  (intracellular)
   Genes: Ccur_07590

6. meso-2,6-diaminoheptanedioate:NADP+ oxidoreductase (deaminating) (MNXR7282_i), EC 1.4.1.16
   H2O + NADP(+) + meso-2,6-diaminopimelic acid dizwitterion <-> H(+) + NH4(+) + (S)-2-amino-6-oxopimelate + NADPH  (intracellular)
   Genes: Ccur_13630 or MetaCyc_GH4Z_1364_MONOMER

7. R04336 (MNXR15641_i), EC 3.5.99.-
   H(+) + H2O + (S)-2,3,4,5-tetrahydrodipicolinate(2-) <-> (S)-2-amino-6-oxopimelate  (intracellular)

8. 2,3,4,5-Tetrahydrodipicolinate:NAD+ oxidoreductase (MNXR15595_i), EC 1.3.1.26
   H(+) + NADH(2-) + (S)-2,3-dihydrodipicolinate <-> (S)-2,3,4,5-tetrahydrodipicolinate(2-) + NAD(+)  (intracellular)
   Genes: Ccur_07590

9. L-aspartate-4-semialdehyde hydro-lyase [adding pyruvate and cyclizing; (2S,4S)-4-hydroxy-2,3,4,5-tetrahydrodipicolinate-forming] (MNXR61396_i), EC 4.3.3.-, 4.3.3.7
   pyruvate + L-aspartate 4-semialdehyde <-> H(+) + H2O + (4S)-4-hydroxy-2,3,4,5-tetrahydro-(2S)-dipicolinate  (intracellular)
   Genes: Ccur_06720 or Ccur_07550 or MetaCyc_GH4Z_674_MONOMER or MetaCyc_GH4Z_757_MONOMER

10. UDP-N-acetylmuramoyl-L-alanyl-D-glutamyl-meso-2,6-diaminoheptanedioate:D-alanyl-D-alanine ligase(ADP-forming) (MNXR5251_i), EC 6.3.2.10, 6.3.2.15
   H(+) + UDP-N-acetylmuramoyl-L-alanyl-D-glutamyl-6-carboxy-L-lysyl-D-alanyl-D-alanine + ADP + phosphate <-> UDP-N-acetylmuramoyl-L-alanyl-D-gamma-glutamyl-meso-2,6-diaminoheptanedioate(4-) + ATP + D-alanyl-D-alanine  (intracellular)
   Genes: Ccur_09530 or MetaCyc_GH4Z_955_MONOMER

11. UDP-N-acetylmuramoyl-L-alanyl-D-glutamate:(L)-meso-2,6-diaminoheptanedioate gamma-ligase (ADP-forming) (MNXR5186_i), EC 6.3.2.13
   H(+) + UDP-N-acetylmuramoyl-L-alanyl-D-gamma-glutamyl-meso-2,6-diaminoheptanedioate(4-) + ADP + phosphate <-> ATP + meso-2,6-diaminopimelic acid dizwitterion + UDP-N-acetylmuramoyl-L-alanyl-D-glutamate(4-)  (intracellular)
   Genes: Ccur_09540 or MetaCyc_GH4Z_956_MONOMER

12. meso-2,6-diaminoheptanedioate carboxy-lyase (L-lysine-forming) (MNXR1430_i), EC 4.1.1.20
   H(+) + meso-2,6-diaminopimelic acid dizwitterion <-> CO(2) + L-lysinium(1+)  (intracellular)
   Genes: Ccur_01670 or MetaCyc_GH4Z_168_MONOMER

13. N-Succinyl-LL-2,6-diaminoheptanedioate amidohydrolase (MNXR4792_i), EC 3.5.1.18
   succinate(2-) + (2S,6S)-2,6-diaminopimelic acid dizwitterion <-> N-(3-carboxylatopropionyl)-LL-2,6-diaminopimelate(2-) + H2O  (intracellular)
   Genes: Ccur_03630

14. 2-Hydroxybutane-1,2,4-tricarboxylate hydro-lyase (MNXR3441_i), EC 4.2.1.114, 4.2.1.36, 4.2.1.79
   H2O + but-1-ene-1,2,4-tricarboxylate <-> (2R)-homocitrate  (intracellular)
   Genes: Ccur_02390

Genes: Ccur_04060, MetaCyc_GH4Z_408_MONOMER, Ccur_04100, MetaCyc_GH4Z_412_MONOMER, Ccur_01680, MetaCyc_GH4Z_169_MONOMER, Ccur_09530, MetaCyc_GH4Z_955_MONOMER, Ccur_06720, Ccur_07550, MetaCyc_GH4Z_674_MONOMER, MetaCyc_GH4Z_757_MONOMER, Ccur_07590, Ccur_13630, MetaCyc_GH4Z_1364_MONOMER, Ccur_03630, Ccur_01670, MetaCyc_GH4Z_168_MONOMER, Ccur_09540, MetaCyc_GH4Z_956_MONOMER, Ccur_02390